Pathway: Sphingolipid metabolism - Halomonas sp. 'Soap Lake #7'
KEGG pathway haso00600
Organism: Halomonas sp. 'Soap Lake #7' (Prokaryotes > Bacteria > other Gammaproteobacteria > Halomonas)
Projected from a reference pathway through KEGG orthologs, so not all of it need apply to this organism.
Only part of this genome's gene assignments is listed here.
Class: Metabolism > Lipid metabolism

Reactions
Gangliotriaosylceramide-II3 sulfate => Lactosylceramide sulfate. Gangliotriaosylceramide-II3 sulfate + H2O <=> Lactosylceramide sulfate + N-Acetyl-D-galactosamine (R12963, EC 3.2.1.52). Catalysed by hexosaminidase: B2G49_03225.
Globoside => alpha-D-Galactosyl-(1->4)-beta-D-galactosyl-(1->4)-beta-D-glucosyl-(1<->1)-ceramide. alpha-D-Galactosyl-(1->4)-beta-D-galactosyl-(1->4)-beta-D-glucosyl-(1<->1)-ceramide + N-Acetyl-D-galactosamine <=> Globoside + H2O (R04184, EC 3.2.1.52). Catalysed by hexosaminidase: B2G49_03225.
N-Acetyl-D-galactosaminyl-(N-acetylneuraminyl)-D-galactosyl-D-glucosylceramide => GM3. N-Acetyl-D-galactosaminyl-(N-acetylneuraminyl)-D-galactosyl-D-glucosylceramide + H2O <=> GM3 + N-Acetyl-D-galactosamine (R04586, EC 3.2.1.52). Catalysed by hexosaminidase: B2G49_03225.
GA2 => Lactosylceramide. GA2 + H2O <=> Lactosylceramide + N-Acetyl-D-galactosamine (R03492, EC 3.2.1.52). Catalysed by hexosaminidase: B2G49_03225.
